starch degradation I in an organism or community that the file does not name
Subsystem of filtered-Reactions.tbl (DriesClose/Validation-PaRMMoSaHN), a genome-scale metabolic model of an organism or community that the file does not name. It holds 9 reactions and 1 gene.

1. sucrose glucohydrolase (rxn00575_c0), EC 3.2.1.20
   H2O + Sucrose => D-Glucose + D-Fructose  (cytosol)
   Genes: KDHFCO_09670

2. Maltodextrin glucosidase (maltotriose) (rxn05746_c0), EC 3.2.1.20
   H2O + Amylotriose => Maltose + D-Glucose  (cytosol)
   Genes: KDHFCO_09670

3. maltose glucohydrolase (rxn00022_c0), EC 3.2.1.20
   H2O + Maltose => 2 D-Glucose  (cytosol)
   Genes: KDHFCO_09670

4. Maltodextrin glucosidase (dextrin) (rxn09989_c0), EC 3.2.1.20
   5 H2O + Dextrin => 6 D-Glucose  (cytosol)
   Genes: KDHFCO_09670

5. maltose glucohydrolase (rxn15010_c0), EC 3.2.1.20
   H2O + alpha-Maltose => 2 ALPHA-D-GLUCOSE  (cytosol)
   Genes: KDHFCO_09670

6. maltose glucohydrolase (rxn15011_c0), EC 3.2.1.20
   H2O + beta-Maltose => 2 ALPHA-D-GLUCOSE  (cytosol)
   Genes: KDHFCO_09670

7. sucrose glucohydrolase (rxn15067_c0), EC 3.2.1.20
   H2O + Sucrose => beta-D-Glucose + D-Fructose  (cytosol)
   Genes: KDHFCO_09670

8. sucrose glucohydrolase (rxn15068_c0), EC 3.2.1.20
   H2O + Sucrose => D-Fructose + ALPHA-D-GLUCOSE  (cytosol)
   Genes: KDHFCO_09670

9. maltodextrin glucosidase (rxn90024_c0), EC 3.2.1.20
   3 H2O + Maltodextrin => 4 D-Glucose  (cytosol)
   Genes: KDHFCO_09670